Pathway: Polyketide sugar unit biosynthesis - Streptococcus pyogenes Manfredo (serotype M5)
KEGG pathway spf00523
Organism: Streptococcus pyogenes Manfredo (serotype M5) (Prokaryotes > Bacteria > Bacilli > Streptococcus)
Derived from the reference map by orthology, which does not show that the pathway is active here.
Class: Metabolism > Metabolism of terpenoids and polyketides

[dTDP-L-Rha biosynthesis, Glc-1P => dTDP-L-Rha (module M00793, partly present)]
(1) D-Glucose 1-phosphate => dTDP-glucose. dTTP + D-Glucose 1-phosphate <=> Diphosphate + dTDP-glucose (R02328, EC 2.7.7.24). Catalysed by glucose-1-phosphate thymidylyltransferase: rmlA (SpyM51073).
(2) dTDP-glucose => dTDP-4-oxo-6-deoxy-D-glucose. dTDP-glucose <=> dTDP-4-oxo-6-deoxy-D-glucose + H2O (R06513, EC 4.2.1.46). Catalysed by dTDP-glucose 4,6-dehydratase: rmlB (SpyM51071).
(3) dTDP-4-oxo-6-deoxy-D-glucose <=> dTDP-4-dehydro-beta-L-rhamnose (R06514, EC 5.1.3.13). Catalysed by dTDP-4-dehydrorhamnose 3,5-epimerase: rmlC (SpyM51072).
(4) dTDP-4-dehydro-beta-L-rhamnose => dTDP-L-rhamnose. Reaction R02777. No gene is listed for this step.
